W_La_Ca_iIA409_20Z (mkulyashov/20ZR_CS_GSM_model_mSystems): Valine, leucine, and isoleucine metabolism
Organism: an organism or community that the file does not name
8 reactions and 7 genes.
The model file names no subsystems; reactions are grouped by the subsystem or pathway that their identifiers have in BiGG, VMH, KEGG or MetaCyc, so a group may be only a fragment of its pathway.

reaction | equation | compartment | EC | gene rule | PMID
threonine deaminase | L-threonine → 2-oxobutanoate + H+ + ammonia | cytosol | 4.3.1.19 | G_MEALZ_3435 [MEALZ_3435] | -
ketol-acid reductoisomerase | 2-aceto-2-hydroxy-butanoate + H+ + NADPH → 2,3-dihydroxy-3-methylvalerate + NADP+ | cytosol | 1.1.1.86 | G_MEALZ_3314 [MEALZ_3314] | -
dihydroxy-acid dehydratase (2,3-dihydroxy-3-methylpentanoate) | 2,3-dihydroxy-3-methylvalerate → (S)-3-methyl-2-oxopentanoate + H2O | cytosol | 4.2.1.9 | G_MEALZ_1795 [MEALZ_1795] | -
acetolactate synthase | H+ + 2 pyruvate → CO2 + (S)-2-acetolactate | cytosol | 2.2.1.6 | G_MEALZ_3315 [MEALZ_3315] and G_MEALZ_3316 [MEALZ_3316] | -
ketol-acid reductoisomerase (2,3-dihydroxy-3-methylbutanoate) | H+ + NADPH + (S)-2-acetolactate → 2,3-dihydroxy-3-methylbutanoate + NADP+ | cytosol | 1.1.1.383, 1.1.1.86 | G_MEALZ_3314 [MEALZ_3314] | -
dihydroxy-acid dehydratase (2,3-dihydroxy-3-methylbutanoate) | 2,3-dihydroxy-3-methylbutanoate → 3-methyl-2-oxobutanoate + H2O | cytosol | 4.2.1.9 | G_MEALZ_1795 [MEALZ_1795] | -
2-isopropylmalate synthase | 3-methyl-2-oxobutanoate + acetyl-CoA + H2O → (2S)-2-isopropylmalate + CoA + H+ | cytosol | 2.3.3.13 | G_MEALZ_3312 [MEALZ_3312] | -
3-isopropylmalate dehydrogenase | (2R,3S)-3-isopropylmalate + NAD+ ⇌ 4-methyl-2-oxopentanoate + CO2 + NADH | cytosol | 1.1.1.85 | G_MEALZ_1502 [MEALZ_1502] | -

Genes: G_MEALZ_3435, G_MEALZ_3314, G_MEALZ_1795, G_MEALZ_3315, G_MEALZ_3316, G_MEALZ_1502, G_MEALZ_3312